Histidine metabolism in Achromobacter xylosoxidans A8
Subsystem of AGORA 1.03 Achromobacter xylosoxidans A8, a genome-scale metabolic model of Achromobacter xylosoxidans A8. It holds 19 reactions and 40 genes.

- ATP + 5-Phospho-alpha-D-ribose 1-diphosphate => Diphosphate + 1-(5-Phosphoribosyl)-ATP in the cytosol. ATP phosphoribosyltransferase (EC 2.4.2.17), encoded by 762376.5.peg.184 or 762376.5.peg.189 or 762376.5.peg.2175.
- Water + 1-(5-Phosphoribosyl)-ATP => proton + Diphosphate + 1-(5-Phosphoribosyl)-AMP in the cytosol. phosphoribosyl-ATP pyrophosphatase (EC 3.6.1.31), encoded by (g.3268.peg.330) and (g.3268.peg.232).
- Water + 1-(5-Phosphoribosyl)-AMP => 1-(5-Phosphoribosyl)-5-[(5-phosphoribosylamino)methylideneamino]imidazole-4-carboxamide in the cytosol. phosphoribosyl-AMP cyclohydrolase (EC 3.5.4.19), encoded by ((g.3268.peg.232) and (g.3268.peg.330)) or ((g.3268.peg.2869 or g.3268.peg.6009)).
- 1-(5-Phosphoribosyl)-5-[(5-phosphoribosylamino)methylideneamino]imidazole-4-carboxamide <=> 5-[(5-phospho-1-deoxyribulos-1-ylamino)methylideneamino]-1-(5-phosphoribosyl)imidazole-4-carboxamide in the cytosol. 1-(5-phosphoribosyl)-5-[(5-phosphoribosylamino)methylideneamino)imidazole-4-carboxamide isomerase (EC 5.3.1.16), encoded by g.3268.peg.667.
- L-glutamine + 5-[(5-phospho-1-deoxyribulos-1-ylamino)methylideneamino]-1-(5-phosphoribosyl)imidazole-4-carboxamide => 5-Amino-1-(5-Phospho-D-ribosyl)imidazole-4-carboxamide + D-erythro-1-(Imidazol-4-yl)glycerol 3-phosphate + L-glutamate(1-) + proton in the cytosol. Imidazole-glycerol-3-phosphate synthase (EC 2.4.2.-, 4.1.3.-, 4.3.2.), encoded by 762376.5.peg.185 or 762376.5.peg.6307.
- D-erythro-1-(Imidazol-4-yl)glycerol 3-phosphate => Water + 3-(Imidazol-4-yl)-2-oxopropyl phosphate in the cytosol. imidazoleglycerol-phosphate dehydratase (EC 4.2.1.19), encoded by 762376.5.peg.186.
- 2-Oxoglutarate + L-Histidinol phosphate <=> L-glutamate(1-) + 3-(Imidazol-4-yl)-2-oxopropyl phosphate in the cytosol. Histidinol-phosphate aminotransferase (EC 2.6.1.9), encoded by 762376.5.peg.187 or 762376.5.peg.2170.
- Water + N-Formyl-L-glutamate <=> Formate + L-glutamate(1-) in the cytosol. Nforglu[c] amidohydrolase (EC 3.5.1.68), encoded by g.3268.peg.1921.
- Water + L-Histidinol phosphate => L-Histidinol + hydrogenphosphate in the cytosol. histidinol-phosphatase (EC 3.1.3.15), encoded by 762376.5.peg.879.
- Water + L-Histidinol + 2 Nicotinamide adenine dinucleotide => 3 proton + L-histidine + 2 Nicotinamide adenine dinucleotide - reduced in the cytosol. histidinol dehydrogenase (EC 1.1.1.23), encoded by 762376.5.peg.181 or 762376.5.peg.188.
- L-histidine => Ammonium + Urocanate in the cytosol. Histidase, encoded by g.3268.peg.2655 or g.3268.peg.2156 or g.3268.peg.1860.
- Water + Urocanate => 4-Imidazolone-5-propanoate in the cytosol. Urocanase (EC 4.2.1.49), encoded by ((g.3268.peg.2417 or g.3268.peg.1330)) or ((g.3268.peg.889)).
- 4-Imidazolone-5-propanoate + Water => N-Formimidoyl-L-glutamate + proton in the cytosol. Imidazolonepropionase (EC 3.5.2, 3.5.2.7), encoded by ((g.3268.peg.2334)) or ((g.3268.peg.2402)).
- N-Formimidoyl-L-glutamate + Water + proton => Formamide + L-glutamate(1-) in the cytosol. formimidoylglutamase (EC 3.5.3.8), encoded by ((g.3268.peg.2166)) or ((g.3268.peg.6483)).
- proton + L-histidine => carbon dioxide + histamium in the cytosol. Histidine Decarboxylase (EC 4.1.1.22, 4.1.1.28), encoded by g.3268.peg.5037.
- L-Histidinol + Nicotinamide adenine dinucleotide <=> proton + L-Histidinal + Nicotinamide adenine dinucleotide - reduced in the cytosol. L-histidinol:NAD+ oxidoreductase, encoded by ((g.3268.peg.243)) or ((g.3268.peg.243)).
- Water + L-Histidinal + Nicotinamide adenine dinucleotide => 2 proton + L-histidine + Nicotinamide adenine dinucleotide - reduced in the cytosol. L-histidinal:NAD+ oxidoreductase, encoded by ((g.3268.peg.243)) or ((g.3268.peg.243)).
- Water + imidazole-4-acetaldehyde + Nicotinamide adenine dinucleotide => 2 proton + imidazol-4-ylacetate + Nicotinamide adenine dinucleotide - reduced in the cytosol. Imidazole Acetaldeyde Dehydrogenase (EC 1.2.1.3), encoded by g.3268.peg.2539 or g.3268.peg.4678 or g.3268.peg.6720 or g.3268.peg.3465 or g.3268.peg.1524 or g.3268.peg.2346 or g.3268.peg.5057 or g.3268.peg.4387.
- Water + Indole-3-acetamide => indole-3-acetate + Ammonium in the cytosol. iad[c] amidohydrolase, encoded by ((g.3268.peg.1172 or g.3268.peg.2060)) or ((g.3268.peg.4840)).